One subsystem of halo_metacycmodel_50 (Halo-GEM), a genome-scale metabolic model of an organism that the file does not name: 3 reactions and 4 genes.

1. 5-aminovalerate aminotransferase;5-aminovalerate transaminase, EC 2.6.1.48
   2-oxoglutarate + 5-aminopentanoate <=> glutarate semialdehyde + L-glutamate  (system)
   Genes: g0505 or g2668

2. glutarate semialdehyde dehydrogenase
   glutarate semialdehyde + NADP+ + H2O => glutarate + NADPH + 2 H+  (system)
   Genes: g0084

3. lysine decarboxylase;L-lysine decarboxylase, EC 4.1.1.18
   L-lysine + H+ => cadaverine + CO2  (system)
   Genes: g1670

Subsystem: L-lysine degradation X